Pathway: Vibrio cholerae infection - Xanthomonas campestris pv. campestris 8004
KEGG pathway xcb05110
Organism: Xanthomonas campestris pv. campestris 8004 (Prokaryotes > Bacteria > other Gammaproteobacteria > Xanthomonas)
Derived from the reference map by orthology, which does not show that the pathway is active here.
Class: Human Diseases > Infectious disease: bacterial

## Genes
- XC_2114: pI protein [K10954]
- XC_2117: pI protein [K10954]
